Arginine and Proline Metabolism in Escherichia coli str. K-12 substr. MG1655
Subsystem of tsampler (dmccloskey/thermodynamics), a genome-scale metabolic model of Escherichia coli str. K-12 substr. MG1655. It holds 31 reactions and 23 genes.

1. adenosylmethionine decarboxylase, EC 4.1.1.50
   S-Adenosyl-L-methionine [cytosol] + H+ [cytosol] → S-Adenosylmethioninamine [cytosol] + CO2 [cytosol] + ADMDC_plus
   Genes: speD [b0120]

2. spermidine synthase, EC 2.5.1.16
   Putrescine [cytosol] + S-Adenosylmethioninamine [cytosol] → Spermidine [cytosol] + H+ [cytosol] + 5-Methylthioadenosine [cytosol] + SPMS_plus
   Genes: speE [b0121]

3. methylthioadenosine nucleosidase, EC 3.2.2.16, 3.2.2.9
   H2O [cytosol] + 5-Methylthioadenosine [cytosol] → Adenine [cytosol] + 5-Methylthio-D-ribose [cytosol] + MTAN_plus
   Genes: mtn [b0159]

4. Glutathionylspermidine synthetase, EC 6.3.1.8, 6.3.1.9
   Reduced glutathione [cytosol] + Spermidine [cytosol] + ATP [cytosol] → ADP [cytosol] + Phosphate [cytosol] + H+ [cytosol] + Glutathionylspermidine [cytosol] + GSPMDS_plus
   Genes: gss [b2988]

5. Glutathionylspermidine amidase, EC 3.5.1.-, 3.5.1.78
   H2O [cytosol] + Glutathionylspermidine [cytosol] → Reduced glutathione [cytosol] + Spermidine [cytosol] + GSPMDA_plus
   Genes: gss [b2988]

6. carbamoyl-phosphate synthase (glutamine-hydrolysing), EC 6.3.5.5
   L-Glutamine [cytosol] + 2 ATP [cytosol] + H2O [cytosol] + Bicarbonate [cytosol] → L-Glutamate [cytosol] + 2 ADP [cytosol] + Phosphate [cytosol] + 2 H+ [cytosol] + Carbamoyl phosphate [cytosol] + CBPS_plus
   Genes: carA [b0032] and carB [b0033]

7. ornithine carbamoyltransferase, EC 2.1.3.3
   Ornithine [cytosol] + Carbamoyl phosphate [cytosol] → Phosphate [cytosol] + H+ [cytosol] + L-Citrulline [cytosol] + OCBT_plus
   Genes: argI [b4254] or argF [b0273]

8. argininosuccinate synthase, EC 6.3.4.5
   L-Aspartate [cytosol] + ATP [cytosol] + L-Citrulline [cytosol] → Diphosphate [cytosol] + H+ [cytosol] + AMP [cytosol] + N(omega)-(L-Arginino)succinate [cytosol] + ARGSS_plus
   Genes: argG [b3172]

9. argininosuccinate lyase, EC 4.3.2.1
   N(omega)-(L-Arginino)succinate [cytosol] → L-Arginine [cytosol] + Fumarate [cytosol] + ARGSL_plus
   Genes: argH [b3960]

10. ARGSL_reverse
   L-Arginine [cytosol] + Fumarate [cytosol] → N(omega)-(L-Arginino)succinate [cytosol] + ARGSL_reverse_plus
   Genes: argH [b3960]

11. ASTPathway
   Succinyl-CoA [cytosol] + L-Arginine [cytosol] + NAD+ [cytosol] + 4 H2O [cytosol] + 2-Oxoglutarate [cytosol] → 2 L-Glutamate [cytosol] + 2 Ammonium [cytosol] + CoA [cytosol] + NADH [cytosol] + H+ [cytosol] + CO2 [cytosol] + Succinate [cytosol] + ASTPathway_plus

12. ACOTA_reverse
   L-Glutamate [cytosol] + N-Acetyl-L-glutamate 5-semialdehyde [cytosol] → 2-Oxoglutarate [cytosol] + N2-Acetyl-L-ornithine [cytosol] + ACOTA_reverse_plus
   Genes: astC [b1748] or argD [b3359]

13. acetylornithine deacetylase, EC 3.5.1.14, 3.5.1.16
   H2O [cytosol] + N2-Acetyl-L-ornithine [cytosol] → Acetate [cytosol] + Ornithine [cytosol] + ACODA_plus
   Genes: argE [b3957]

14. Ornithine Decarboxylase, EC 4.1.1.17
   H+ [cytosol] + Ornithine [cytosol] → Putrescine [cytosol] + CO2 [cytosol] + ORNDC_plus
   Genes: speC [b2965] or speF [b0693]

15. ptrc_to_4abut_1
   Putrescine [cytosol] + NAD+ [cytosol] + H2O [cytosol] + 2-Oxoglutarate [cytosol] → L-Glutamate [cytosol] + NADH [cytosol] + 2 H+ [cytosol] + 4-Aminobutanoate [cytosol] + ptrc_to_4abut_1_plus

16. 4-aminobutyrate transaminase, EC 2.6.1.19
   2-Oxoglutarate [cytosol] + 4-Aminobutanoate [cytosol] → L-Glutamate [cytosol] + Succinic semialdehyde [cytosol] + ABTA_plus
   Genes: gabT [b2662] or puuE [b1302]

17. glu_DASH_L_to_glu5sa
   NADPH [cytosol] + ATP [cytosol] + L-Glutamate [cytosol] + H+ [cytosol] → NADP+ [cytosol] + ADP [cytosol] + Phosphate [cytosol] + L-Glutamate 5-semialdehyde [cytosol] + glu-L_to_glu5sa_plus

18. L-glutamate 5-semialdehyde dehydratase (spontaneous)
   L-Glutamate 5-semialdehyde [cytosol] → H2O [cytosol] + H+ [cytosol] + 1-Pyrroline-5-carboxylate [cytosol] + G5SADs_plus
   Genes: none (spontaneous)

19. 1-pyrroline-5-carboxylate dehydrogenase, EC 1.2.1.88, 1.5.1.12
   NAD+ [cytosol] + 2 H2O [cytosol] + 1-Pyrroline-5-carboxylate [cytosol] → L-Glutamate [cytosol] + NADH [cytosol] + H+ [cytosol] + P5CD_plus
   Genes: putA [b1014]

20. glu_DASH_L_to_acg5p
   ATP [cytosol] + L-Glutamate [cytosol] + Acetyl-CoA [cytosol] → CoA [cytosol] + ADP [cytosol] + H+ [cytosol] + N-Acetyl-L-glutamyl 5-phosphate [cytosol] + glu-L_to_acg5p_plus

21. AGPR_reverse
   NADPH [cytosol] + H+ [cytosol] + N-Acetyl-L-glutamyl 5-phosphate [cytosol] → NADP+ [cytosol] + Phosphate [cytosol] + N-Acetyl-L-glutamate 5-semialdehyde [cytosol] + AGPR_reverse_plus
   Genes: argC [b3958]

22. N-acetyl-g-glutamyl-phosphate reductase, EC 1.2.1.38
   NADP+ [cytosol] + Phosphate [cytosol] + N-Acetyl-L-glutamate 5-semialdehyde [cytosol] → NADPH [cytosol] + H+ [cytosol] + N-Acetyl-L-glutamyl 5-phosphate [cytosol] + AGPR_plus
   Genes: argC [b3958]

23. N-acetylornithine deacetylase
   H2O [cytosol] + N-Acetyl-L-glutamate 5-semialdehyde [cytosol] → Acetate [cytosol] + L-Glutamate 5-semialdehyde [cytosol] + NACODA_plus
   Genes: argE [b3957]

24. pyrroline-5-carboxylate reductase, EC 1.5.1.2
   NADPH [cytosol] + 2 H+ [cytosol] + 1-Pyrroline-5-carboxylate [cytosol] → NADP+ [cytosol] + L-Proline [cytosol] + P5CR_plus
   Genes: proC [b0386]

25. Proline dehydrogenase, EC 1.5.-.-, 1.5.99.8
   L-Proline [cytosol] + FAD [cytosol] → H+ [cytosol] + FADH2 [cytosol] + 1-Pyrroline-5-carboxylate [cytosol] + PROD2_plus
   Genes: putA [b1014]

26. gamma-hydroxybutyrate dehydrogenase (NADH), EC 1.1.1.61
   NADH [cytosol] + H+ [cytosol] + Succinic semialdehyde [cytosol] → NAD+ [cytosol] + gamma-hydroxybutyrate [cytosol] + GHBDHx_plus
   Genes: yihU [b3882]

27. GHBDHx_reverse
   NAD+ [cytosol] + gamma-hydroxybutyrate [cytosol] → NADH [cytosol] + H+ [cytosol] + Succinic semialdehyde [cytosol] + GHBDHx_reverse_plus
   Genes: yihU [b3882]

28. succinate-semialdehyde dehydrogenase (NAD), EC 1.2.1.16, 1.2.1.24
   NAD+ [cytosol] + H2O [cytosol] + Succinic semialdehyde [cytosol] → NADH [cytosol] + 2 H+ [cytosol] + Succinate [cytosol] + SSALx_plus
   Genes: sad [b1525]

29. succinate-semialdehyde dehydrogenase (NADP), EC 1.2.1.16, 1.2.1.79
   NADP+ [cytosol] + H2O [cytosol] + Succinic semialdehyde [cytosol] → NADPH [cytosol] + 2 H+ [cytosol] + Succinate [cytosol] + SSALy_plus
   Genes: gabD [b2661] or sad [b1525]

30. acetylornithine transaminase, EC 2.6.1.11
   2-Oxoglutarate [cytosol] + N2-Acetyl-L-ornithine [cytosol] → L-Glutamate [cytosol] + N-Acetyl-L-glutamate 5-semialdehyde [cytosol] + ACOTA_plus
   Genes: astC [b1748] or argD [b3359]

31. OCBT_reverse
   Phosphate [cytosol] + H+ [cytosol] + L-Citrulline [cytosol] → Ornithine [cytosol] + Carbamoyl phosphate [cytosol] + OCBT_reverse_plus
   Genes: argI [b4254] or argF [b0273]

Genes: gabT, puuE, argE, astC, argD, speD, argC, argH, argG, carA, carB, yihU, gss, mtn, argI, argF, speC, speF, putA, proC, speE, sad, gabD